1975706.0 (lanl/friendlyNets): Folate biosynthesis
Organism: Streptococcus sp. FDAARGOS_256
15 reactions and 10 genes.
The model file names no subsystems; reactions are grouped by the subsystem or pathway that their identifiers have in BiGG, VMH, KEGG or MetaCyc, so a group may be only a fragment of its pathway.

reaction | equation | compartment | EC | gene rule | PMID
2-amino-4-hydroxy-6-(D-erythro-1,2,3-trihydroxypropyl)-7,8-dihydropteridine glycolaldehyde-lyase | Dihydroneopterin ⇌ Glycolaldehyde + 6-hydroxymethyl dihydropterin | cytosol | 4.1.2.25 | WP_095726418.1 | -
ATP:2-amino-4-hydroxy-6-hydroxymethyl-7,8-dihydropteridine 6'-pyrophosphotransferase | ATP + 6-hydroxymethyl dihydropterin → AMP + H+ + 2-Amino-4-hydroxy-6-hydroxymethyl-7-8-dihydropteridinediphosphate | cytosol | 2.7.6.3 | WP_095726418.1 | -
2-amino-4-hydroxy-6-hydroxymethyl-7,8-dihydropteridine-diphosphate:4-aminobenzoate 2-amino-4-hydroxydihydropteridine-6-methenyltransferase | ABEE + 2-Amino-4-hydroxy-6-hydroxymethyl-7-8-dihydropteridinediphosphate → PPi + H+ + Dihydropteroate | cytosol | 2.5.1.15 | WP_095726418.1 or WP_193756713.1 | -
2-amino-4-hydroxy-6-hydroxymethyl-7,8-dihydropteridine:4-aminobenzoate 2-amino-4-hydroxydihydropteridine-6-methenyltransferase | ABEE + 6-hydroxymethyl dihydropterin ⇌ H2O + Dihydropteroate | cytosol | 2.5.1.15 | WP_095726418.1 or WP_193756713.1 | -
7,8-dihydropteroate:L-glutamate ligase (ADP-forming) | ATP + L-Glutamate + Dihydropteroate → ADP + Phosphate + H+ + Dihydrofolate | cytosol | 6.3.2.12, 6.3.2.17 | (WP_095726417.1 or WP_095726308.1) and (WP_095726417.1 or WP_095726308.1) | -
5,6,7,8-tetrahydrobiopterin:NAD+ oxidoreductase | Dihydrobiopterin + NADH + H+ ⇌ Tetrahydrobiopterin + NAD | cytosol | 1.5.1.34, 1.6.99.7 | WP_000670151.1 | -
5,6,7,8-tetrahydrobiopterin:NADP+ oxidoreductase | NADPH + H+ + Dihydrobiopterin ⇌ NADP + Tetrahydrobiopterin | cytosol | 1.5.1.34 | WP_000670151.1 | -
chorismate:L-glutamine aminotransferase | L-Glutamine + Chorismate ⇌ L-Glutamate + ADC | cytosol | 2.6.1.85 | WP_049477485.1 or WP_000601900.1 | -
Tetrahydrofolate:L-glutamate gamma-ligase (ADP-forming) | ATP + L-Glutamate + Tetrahydrofolate → THF-L-glutamate + ADP + Phosphate + H+ | cytosol | 6.3.2.17 | WP_095726417.1 or WP_095726308.1 | -
4-amino-4-deoxychorismate pyruvate-lyase | ADC → Pyruvate + H+ + ABEE | cytosol | 4.1.3.38 | WP_049477485.1 | -
GTP 8,9-hydrolase | H2O + GTP → Formamidopyrimidine nucleoside triphosphate | cytosol | 3.5.4.16 | WP_000380916.1 | -
formamidopyrimidine nucleoside triphosphate amidohydrolase | Formamidopyrimidine nucleoside triphosphate + H2O ⇌ Formate + 2,5-Diaminopyrimidine nucleoside triphosphate + H+ | cytosol | 3.5.4.16 | WP_000380916.1 | -
2,5-Diaminopyrimidine nucleoside triphosphate mutase | 2,5-Diaminopyrimidine nucleoside triphosphate ⇌ 2,5-Diamino-6-(5'-triphosphoryl-3',4'-trihydroxy-2'-oxopentyl)- amino-4-oxopyrimidine | cytosol | 3.5.4.16 | WP_000380916.1 | -
2-Amino-4-hydroxy-6-(erythro-1,2,3-trihydroxypropyl) dihydropteridine triphosphate hydrolase | 2,5-Diamino-6-(5'-triphosphoryl-3',4'-trihydroxy-2'-oxopentyl)- amino-4-oxopyrimidine → 7,8-Dihydroneopterin 3'-triphosphate + H2O | cytosol | 3.5.4.16 | WP_095725881.1 or WP_000380916.1 | -
7-aminomethyl-7-carbaguanine:NADP+ oxidoreductase | Base Q + 2 NADP ⇌ 7-Cyano-7-deazaguanine + 2 NADPH + 3 H+ | cytosol | 1.7.1.13 | WP_000082582.1 | -

Genes: WP_095726418.1, WP_193756713.1, WP_095725881.1, WP_000380916.1, WP_000670151.1, WP_049477485.1, WP_000601900.1, WP_095726417.1, WP_095726308.1, WP_000082582.1